Glycerophospholipid metabolism in Corynebacterium ammoniagenes DSM 20306 DSM 20306 9 6
Subsystem of EMBL GEMs Corynebacterium ammoniagenes DSM 20306 DSM 20306 9 6, a genome-scale metabolic model of Corynebacterium ammoniagenes DSM 20306 DSM 20306 9 6. It holds 31 reactions and 6 genes.
The model file names no subsystems; reactions are grouped by the subsystem or pathway that their identifiers have in BiGG, VMH, KEGG or MetaCyc, so a group may be only a fragment of its pathway.

1. 2-acyl-glycerophospho-ethanolamine acyltransferase (n-C12:0) (2AGPEAT120)
   2-Acyl-sn-glycero-3-phosphoethanolamine (n-C12:0) + ATP + Dodecanoate (n-C12:0) => AMP + Phosphatidylethanolamine (didodecanoyl, n-C12:0) + Diphosphate  (cytosol)

2. 2-acyl-glycerophospho-ethanolamine acyltransferase (n-C14:0) (2AGPEAT140)
   2-Acyl-sn-glycero-3-phosphoethanolamine (n-C14:0) + ATP + Tetradecanoate (n-C14:0) => AMP + Phosphatidylethanolamine (ditetradecanoyl, n-C14:0) + Diphosphate  (cytosol)

3. 2-acyl-glycerophospho-ethanolamine acyltransferase (n-C14:1) (2AGPEAT141)
   2-Acyl-sn-glycero-3-phosphoethanolamine (n-C14:1) + ATP + Tetradecenoate (n-C14:1) => AMP + Phosphatidylethanolamine (ditetradec-7-enoyl, n-C14:1) + Diphosphate  (cytosol)

4. 2-acyl-glycerophospho-ethanolamine acyltransferase (n-C16:0) (2AGPEAT160), EC 2.3.1.40
   2-Acyl-sn-glycero-3-phosphoethanolamine (n-C16:0) + ATP + Hexadecanoate (n-C16:0) => AMP + Phosphatidylethanolamine (dihexadecanoyl, n-C16:0) + Diphosphate  (cytosol)

5. 2-acyl-glycerophospho-ethanolamine acyltransferase (n-C16:1) (2AGPEAT161)
   2-Acyl-sn-glycero-3-phosphoethanolamine (n-C16:1) + ATP + Hexadecenoate (n-C16:1) => AMP + Phosphatidylethanolamine (dihexadec-9enoyl, n-C16:1) + Diphosphate  (cytosol)

6. 2-acyl-glycerophospho-ethanolamine acyltransferase (n-C18:0) (2AGPEAT180), EC 2.3.1.40
   2-Acyl-sn-glycero-3-phosphoethanolamine (n-C18:0) + ATP + Octadecanoate (n-C18:0) => AMP + Phosphatidylethanolamine (dioctadecanoyl, n-C18:0) + Diphosphate  (cytosol)

7. 2-acyl-glycerophospho-ethanolamine acyltransferase (n-C18:1) (2AGPEAT181)
   2-Acyl-sn-glycero-3-phosphoethanolamine (n-C18:1) + ATP + Octadecenoate (n-C18:1) => AMP + Phosphatidylethanolamine (dioctadec-11-enoyl, n-C18:1) + Diphosphate  (cytosol)

8. 2-acyl-glycerophospho-glycerol acyltransferase (n-C12:0) (2AGPGAT120)
   2-Acyl-sn-glycero-3-phosphoglycerol (n-C12:0) + ATP + Dodecanoate (n-C12:0) => AMP + Phosphatidylglycerol (didodecanoyl, n-C12:0) + Diphosphate  (cytosol)

9. 2-acyl-glycerophospho-glycerol acyltransferase (n-C14:1) (2AGPGAT141)
   2-Acyl-sn-glycero-3-phosphoglycerol (n-C14:1) + ATP + Tetradecenoate (n-C14:1) => AMP + Phosphatidylglycerol (ditetradec-7-enoyl, n-C14:1) + Diphosphate  (cytosol)

10. Glycerophosphodiester phosphodiesterase (Glycerophosphoethanolamine) (GPDDA2), EC 3.1.4.46
   Sn-Glycero-3-phosphoethanolamine + H2O => Ethanolamine + Glycerol 3-phosphate + H+  (cytosol)
   Genes: WP_040355878.1

11. Glycerol-3-phosphate acyltransferase (C16:0) (G3PAT160), EC 2.3.1.15
   Glycerol 3-phosphate + Palmitoyl-ACP (n-C16:0ACP) => 1-hexadecanoyl-sn-glycerol 3-phosphate + Acyl carrier protein  (cytosol)

12. 1-hexadecanoyl-sn-glycerol 3-phosphate O-acyltransferase (n-C16:0) (AGPAT160), EC 2.3.1.51
   1-hexadecanoyl-sn-glycerol 3-phosphate + Palmitoyl-ACP (n-C16:0ACP) => Acyl carrier protein + 1,2-dihexadecanoyl-sn-glycerol 3-phosphate  (cytosol)
   Genes: WP_040354436.1

13. CDP-diacylglycerol synthetase (n-C16:0) (DASYN160), EC 2.7.7.41
   CTP + H+ + 1,2-dihexadecanoyl-sn-glycerol 3-phosphate => CDP-1,2-dihexadecanoylglycerol + Diphosphate  (cytosol)
   Genes: WP_003845380.1 or WP_003845430.1

14. Phosphatidylglycerol synthase (n-C16:0) (PGSA160), EC 2.7.8.5
   CDP-1,2-dihexadecanoylglycerol + Glycerol 3-phosphate => CMP + H+ + Phosphatidylglycerophosphate (dihexadecanoyl, n-C16:0)  (cytosol)
   Genes: WP_050759787.1

15. Phosphatidylglycerol phosphate phosphatase (n-C16:0) (PGPP160), EC 3.1.3.27
   H2O + Phosphatidylglycerophosphate (dihexadecanoyl, n-C16:0) => Phosphatidylglycerol (dihexadecanoyl, n-C16:0) + Phosphate  (cytosol)

16. Glycerol-3-phosphate dehydrogenase (NAD) (G3PD1), EC 1.1.1.94
   Glycerol 3-phosphate + NAD+ <=> Dihydroxyacetone phosphate + H+ + NADH  (cytosol)
   Genes: WP_003848881.1

17. Phospholipase A1 (phosphatidylethanolamine, n-C12:0) (periplasm) (PLIPA1E120pp)
   H2O + Phosphatidylethanolamine (didodecanoyl, n-C12:0) => 2-Acyl-sn-glycero-3-phosphoethanolamine (n-C12:0) + Dodecanoate (n-C12:0) + H+  (periplasm)

18. Phospholipase A1 (phosphatidylethanolamine, n-C14:0) (periplasm) (PLIPA1E140pp)
   H2O + Phosphatidylethanolamine (ditetradecanoyl, n-C14:0) => 2-Acyl-sn-glycero-3-phosphoethanolamine (n-C14:0) + H+ + Tetradecanoate (n-C14:0)  (periplasm)

19. Phospholipase A1 (phosphatidylethanolamine, n-C14:1) (periplasm) (PLIPA1E141pp)
   H2O + Phosphatidylethanolamine (ditetradec-7-enoyl, n-C14:1) => 2-Acyl-sn-glycero-3-phosphoethanolamine (n-C14:1) + H+ + Tetradecenoate (n-C14:1)  (periplasm)

20. Phospholipase A1 (phosphatidylethanolamine, n-C16:0) (periplasm) (PLIPA1E160pp), EC 3.1.1.32
   H2O + Phosphatidylethanolamine (dihexadecanoyl, n-C16:0) => 2-Acyl-sn-glycero-3-phosphoethanolamine (n-C16:0) + H+ + Hexadecanoate (n-C16:0)  (periplasm)

21. Phospholipase A1 (phosphatidylethanolamine, n-C16:1) (periplasm) (PLIPA1E161pp)
   H2O + Phosphatidylethanolamine (dihexadec-9enoyl, n-C16:1) => 2-Acyl-sn-glycero-3-phosphoethanolamine (n-C16:1) + H+ + Hexadecenoate (n-C16:1)  (periplasm)

22. Phospholipase A1 (phosphatidylethanolamine, n-C18:0) (periplasm) (PLIPA1E180pp), EC 3.1.1.32
   H2O + Phosphatidylethanolamine (dioctadecanoyl, n-C18:0) => 2-Acyl-sn-glycero-3-phosphoethanolamine (n-C18:0) + H+ + Octadecanoate (n-C18:0)  (periplasm)

23. Phospholipase A1 (phosphatidylethanolamine, n-C18:1) (periplasm) (PLIPA1E181pp)
   H2O + Phosphatidylethanolamine (dioctadec-11-enoyl, n-C18:1) => 2-Acyl-sn-glycero-3-phosphoethanolamine (n-C18:1) + H+ + Octadecenoate (n-C18:1)  (periplasm)

24. Phospholipase A1 (phosphatidylglycerol, n-C12:0) (periplasm) (PLIPA1G120pp)
   H2O + Phosphatidylglycerol (didodecanoyl, n-C12:0) => 2-Acyl-sn-glycero-3-phosphoglycerol (n-C12:0) + Dodecanoate (n-C12:0) + H+  (periplasm)

25. Phospholipase A1 (phosphatidylglycerol, n-C14:1) (periplasm) (PLIPA1G141pp)
   H2O + Phosphatidylglycerol (ditetradec-7-enoyl, n-C14:1) => 2-Acyl-sn-glycero-3-phosphoglycerol (n-C14:1) + H+ + Tetradecenoate (n-C14:1)  (periplasm)

26. Phospholipase A2 (phosphatidylglycerol, n-C16:0) (periplasm) (PLIPA2G160pp)
   H2O + Phosphatidylglycerol (dihexadecanoyl, n-C16:0) => 1-Acyl-sn-glycero-3-phosphoglycerol (n-C16:0) + H+ + Hexadecanoate (n-C16:0)  (periplasm)

27. Lysophospholipase L1 (2-acylglycerophosphoglycerol, n-C16:0) (periplasm) (LPLIPAL1G160pp)
   1-Acyl-sn-glycero-3-phosphoglycerol (n-C16:0) + H2O => Glycerophosphoglycerol + H+ + Hexadecanoate (n-C16:0)  (periplasm)

28. CDP-Diacylglycerol pyrophostatase (C16:0, C19:0) (CDAPPA160190)
   H2O + Cdp diacylglycerol (C16:0, C19:0) => CMP + 2 H+ + 1,2-sn-glycerol 3-phosphate  (cytosol)

29. CDP-diacylglycerol synthetase (C16:0, C19:0) (DASYN160190)
   CTP + H+ + 1,2-sn-glycerol 3-phosphate => Diphosphate + Cdp diacylglycerol (C16:0, C19:0)  (cytosol)
   Genes: WP_003845380.1

30. CDAPPA190
   H2O + Cdp diacylglycerol (C19:0, C19:0) => CMP + 2 H+ + 1,2-sn-glycerol 3-phosphate  (cytosol)

31. DASYN190190
   CTP + H+ + 1,2-sn-glycerol 3-phosphate => Diphosphate + Cdp diacylglycerol (C19:0, C19:0)  (cytosol)
   Genes: WP_003845380.1